PlantCoreMetabolism v2.0.0 (sshameer/Sorghum): β-alaninebiosynthesisII
Organism: an organism or community that the file does not name
4 reactions.

1. PROPCOASYN-RXN:NIL, EC 1.3.99.3
   PROPIONYL-COA + NAD => ACRYLYL-COA + NADH + H+  (peroxisome)

2. RXN-6383:NIL, EC 4.2.1.17
   3-HYDROXY-PROPIONYL-COA <=> H2O + ACRYLYL-COA + 4 H+  (peroxisome)

3. RXN-6384:NIL, EC 3.1.2.4
   H2O + 3-HYDROXY-PROPIONYL-COA => 5 H+ + CO-A + 3-HYDROXY-PROPIONATE  (peroxisome)

4. 3-HYDROXYPROPIONATE-DEHYDROGENASE-RXN:NIL, EC 1.1.1.59
   NAD + 3-HYDROXY-PROPIONATE => H+ + NADH + MALONATE-S-ALD  (mitochondrion)